glycogen degradation II in an organism or community that the file does not name
Subsystem of GCA_000156175.1 (dienerlab/2026_strain_course), a genome-scale metabolic model of an organism or community that the file does not name. It holds 14 reactions and 4 genes.

reaction | equation | compartment | EC | gene rule | PMID
rxn00778_c0: D-Ribose 1,5-phosphomutase | Ribose 1-phosphate ⇌ ribose-5-phosphate | cytosol | 5.4.2.7 | GG692710_1_1081 or GG692711_1_84 | -
rxn02379_c0: alpha-D-Hexose 1-phosphate 1,6-phosphomutase | alpha-D-Hexose 1-phosphate ⇌ alpha-D-Hexose 6-phosphate | cytosol | 5.4.2.2 | GG692710_1_1081 | -
rxn06094_c0: Dextrin 6-alpha-D-glucanohydrolase | H2O + Starch → D-Glucose + Amylose | cytosol | 3.2.1.33, 2.4.1.25 | GG692710_1_479 | -
rxn08126_c0: Amylomaltase (maltotriose) | Maltose + Amylotriose ⇌ D-Glucose + Maltotetraose | cytosol | 2.4.1.25 | GG692710_1_479 | -
rxn08127_c0: Amylomaltase (maltotetraose) | Maltose + Maltotetraose ⇌ D-Glucose + Maltopentaose | cytosol | 2.4.1.25 | GG692710_1_479 | -
rxn08128_c0: Amylomaltase (maltopentaose) | Maltose + Maltopentaose ⇌ D-Glucose + Maltohexaose | cytosol | 2.4.1.25 | GG692710_1_479 | -
rxn08129_c0: Amylomaltase (maltohexaose) | Maltose + Maltohexaose ⇌ D-Glucose + Maltoheptaose | cytosol | 2.4.1.25 | GG692710_1_479 | -
rxn06096_c0: 1,4-alpha-D-Glucan:orthophosphate alpha-D-glucosyltransferase | Phosphate + Starch → Glucose-1-phosphate + Amylose | cytosol | 2.4.1.1 | GG692710_1_475 | -
rxn00704_c0: alpha-D-Glucose 1-phosphate 1,6-phosphomutase | Glucose-1-phosphate ⇌ D-glucose-6-phosphate | cytosol | 5.4.2.2 | GG692710_1_1081 | -
rxn10363_c0: glycogen phosphorylase | Phosphate + branching glycogen ⇌ Glucose-1-phosphate + glycogen(n-1)branch | cytosol | 2.4.1.1 | GG692710_1_475 | -
rxn12204_c0: alpha-D-glucose 1,6-phosphomutase | Glucose-1-phosphate ⇌ beta-D-Glucose 6-phosphate | cytosol | 5.4.2.2 | GG692710_1_1081 | -
rxn15115_c0: D-Ribose 1,5-phosphomutase | Ribose 1-phosphate ⇌ alpha-D-Ribose 5-phosphate | cytosol | 5.4.2.7 | GG692710_1_1081 or GG692711_1_84 | -
rxn15590_c0: R06158 | H2O + Dextrin → Amylose + ALPHA-D-GLUCOSE | cytosol | 3.2.1.33, 2.4.1.25 | GG692710_1_479 | -
rxn15594_c0: R06185 | Phosphate + Dextrin → Glucose-1-phosphate + Amylose | cytosol | 2.4.1.1 | GG692710_1_475 | -